# Fatty acid metabolism - Candidatus Marifrigoribacter sp. Uisw_064
KEGG pathway maui01212
Organism: Candidatus Marifrigoribacter sp. Uisw_064 (Prokaryotes > Bacteria > Bacteroidota > Marifrigoribacter)
Projected from a reference pathway through KEGG orthologs, so not all of it need apply to this organism.
Only part of this genome's gene assignments is listed here.
Class: Pathway map

Reactions
Acetyl-[acyl-carrier protein] + Malonyl-[acyl-carrier protein] => Acetoacetyl-[acp]. Acetyl-[acyl-carrier protein] + Malonyl-[acyl-carrier protein] <=> Acetoacetyl-[acp] + CO2 + Acyl-carrier protein (R04355, EC 2.3.1.179). Catalysed by 3-oxoacyl-[acyl-carrier-protein] synthase II: fabF (ABXT64_05965).
Butyryl-[acp] + Malonyl-[acyl-carrier protein] => 3-Oxohexanoyl-[acp]. Butyryl-[acp] + Malonyl-[acyl-carrier protein] <=> 3-Oxohexanoyl-[acp] + CO2 + Acyl-carrier protein (R04952, EC 2.3.1.179). Catalysed by 3-oxoacyl-[acyl-carrier-protein] synthase II: fabF.
Hexanoyl-[acp] + Malonyl-[acyl-carrier protein] => 3-Oxooctanoyl-[acp]. Hexanoyl-[acp] + Malonyl-[acyl-carrier protein] <=> 3-Oxooctanoyl-[acp] + CO2 + Acyl-carrier protein (R04957, EC 2.3.1.179). Catalysed by 3-oxoacyl-[acyl-carrier-protein] synthase II: fabF.
Octanoyl-[acp] + Malonyl-[acyl-carrier protein] => 3-Oxodecanoyl-[acp]. Octanoyl-[acp] + Malonyl-[acyl-carrier protein] <=> 3-Oxodecanoyl-[acp] + CO2 + Acyl-carrier protein (R04960, EC 2.3.1.179). Catalysed by 3-oxoacyl-[acyl-carrier-protein] synthase II: fabF.
Decanoyl-[acp] + Malonyl-[acyl-carrier protein] => 3-Oxododecanoyl-[acp]. Decanoyl-[acp] + Malonyl-[acyl-carrier protein] <=> 3-Oxododecanoyl-[acp] + CO2 + Acyl-carrier protein (R04963, EC 2.3.1.179). Catalysed by 3-oxoacyl-[acyl-carrier-protein] synthase II: fabF.
Dodecanoyl-[acyl-carrier protein] + Malonyl-[acyl-carrier protein] => 3-Oxotetradecanoyl-[acp]. Dodecanoyl-[acyl-carrier protein] + Malonyl-[acyl-carrier protein] <=> 3-Oxotetradecanoyl-[acp] + CO2 + Acyl-carrier protein (R04726, EC 2.3.1.179). Catalysed by 3-oxoacyl-[acyl-carrier-protein] synthase II: fabF.
Tetradecanoyl-[acp] + Malonyl-[acyl-carrier protein] => 3-Oxohexadecanoyl-[acp]. Tetradecanoyl-[acp] + Malonyl-[acyl-carrier protein] <=> 3-Oxohexadecanoyl-[acp] + CO2 + Acyl-carrier protein (R04968, EC 2.3.1.179). Catalysed by 3-oxoacyl-[acyl-carrier-protein] synthase II: fabF.
Acetyl-CoA => Malonyl-CoA. ATP + Acetyl-CoA + HCO3- <=> ADP + Orthophosphate + Malonyl-CoA (R00742, EC 6.4.1.2). Catalysed by acetyl-CoA carboxylase, biotin carboxylase subunit: accC (ABXT64_06640).
Hexadecanoyl-[acp] => 3-Oxostearoyl-[acp]. Hexadecanoyl-[acp] + Malonyl-[acyl-carrier protein] <=> 3-Oxostearoyl-[acp] + Acyl-carrier protein + CO2 (R07762, EC 2.3.1.179). Catalysed by 3-oxoacyl-[acyl-carrier-protein] synthase II: fabF.
